One subsystem of GCA_003315195.1 (dienerlab/2026_strain_course), a genome-scale metabolic model of an organism or community that the file does not name: 20 reactions and 8 genes.

1. (S)-malate:NAD+ oxidoreductase, EC 1.1.1.37
   NAD + L-Malate <=> H+ + NADH + Oxaloacetate  (cytosol)
   Genes: QNRV01000007_1_68

2. (S)-malate hydro-lyase (fumarate-forming), EC 4.2.1.2
   L-Malate <=> H2O + Fumarate  (cytosol)
   Genes: QNRV01000001_1_209 or QNRV01000004_1_26 or QNRV01000033_1_6

3. fumarate reductase, EC 1.3.5.1
   Fumarate + Menaquinol 8 => Succinate + Menaquinone 8  (cytosol)
   Genes: QNRV01000004_1_27 or QNRV01000004_1_28

4. Succinate:CoA ligase (ADP-forming), EC 6.2.1.5
   ATP + CoA + Succinate <=> Phosphate + ADP + Succinyl-CoA  (cytosol)

5. fumarate reductase complex (i.e. FRD, involved in anaerobic respiration, repressed in aerobic respiration), EC 1.3.5.1
   Succinate + Ubiquinone-8 => Fumarate + Ubiquinol-8  (cytosol)
   Genes: QNRV01000004_1_27 or QNRV01000004_1_28

6. fumarate reductase, EC 1.3.5.1
   Fumarate + 2-Demethylmenaquinol 8 => Succinate + 2-Demethylmenaquinone 8  (cytosol)
   Genes: QNRV01000004_1_27 or QNRV01000004_1_28

7. Succinic dehydrogenase, EC 1.3.5.1
   Succinate + Ubiquinone-6 => Fumarate + Ubiquinol-6  (cytosol)
   Genes: QNRV01000004_1_27 or QNRV01000004_1_28

8. fumarate reductase, EC 1.3.5.1
   Fumarate + Menaquinol6 => Succinate + Menaquinone6  (cytosol)
   Genes: QNRV01000004_1_27 or QNRV01000004_1_28

9. succinate dehydrogenase (menaquinol 7:0 proton), EC 1.3.5.1
   Fumarate [cytosol] + mql7 [extracellular space] <=> Succinate [cytosol] + Menaquinone 7 [extracellular space]
   Genes: QNRV01000004_1_27 or QNRV01000004_1_28

10. succinate dehydrogenase (methylmenaquinol 7: 0proton), EC 1.3.5.1
   Fumarate [cytosol] + methymenaquinol 7 [extracellular space] => Succinate [cytosol] + methylmenaquinone 7 [extracellular space]
   Genes: QNRV01000004_1_27 or QNRV01000004_1_28

11. citrate hydroxymutase, EC 4.2.1.3
   Citrate <=> Isocitrate  (cytosol)
   Genes: QNRV01000012_1_10

12. isocitrate hydro-lyase (cis-aconitate-forming), EC 4.2.1.3
   Isocitrate <=> H2O + cis-Aconitate  (cytosol)
   Genes: QNRV01000012_1_10

13. citrate hydro-lyase (cis-aconitate-forming), EC 4.2.1.3
   Citrate <=> H2O + cis-Aconitate  (cytosol)
   Genes: QNRV01000012_1_10

14. isocitrate hydro-lyase (cis-aconitate-forming), EC 4.2.1.3
   D-threo-Isocitric acid <=> H2O + cis-Aconitate  (cytosol)
   Genes: QNRV01000012_1_10

15. isocitrate hydro-lyase (cis-aconitate-forming), EC 4.2.1.3
   D-erythro-Isocitric acid <=> H2O + cis-Aconitate  (cytosol)
   Genes: QNRV01000012_1_10

16. Itaconate:CoA ligase (ADP-forming), EC 6.2.1.5
   H+ + ATP + CoA + Itaconate <=> Phosphate + ADP + Itaconyl-CoA  (cytosol)

17. 3-(3,5-Diiodo-4-hydroxyphenyl)lactate:NAD+ oxidoreductase, EC 1.1.1.37
   NAD + 3-(3,5-Diiodo-4-hydroxyphenyl)lactate <=> H+ + NADH + 3,5-Diiodo-4-hydroxyphenylpyruvate  (cytosol)
   Genes: QNRV01000007_1_68

18. 2-Oxoglutarate dehydrogenase complex, EC 1.8.1.4
   NAD + 2-Oxoglutarate + CoA => NADH + CO2 + Succinyl-CoA  (cytosol)
   Genes: QNRV01000004_1_23

19. citrate hydroxymutase, EC 4.2.1.3
   Citrate <=> D-threo-Isocitric acid  (cytosol)
   Genes: QNRV01000012_1_10

20. citrate hydroxymutase, EC 4.2.1.3
   Citrate <=> D-erythro-Isocitric acid  (cytosol)
   Genes: QNRV01000012_1_10

Subsystem: TCA cycle I (prokaryotic)